A KEGG organism pathway
Organism: Saccharothrix sp. 6-C (Prokaryotes > Bacteria > Actinomycetota > Saccharothrix)
The steps and any description are KEGG's general ones. This genome's genes are matched to them by orthology.
Only part of this genome's gene assignments is listed here. (part 1 of 4)

Reaction sequence 1 (genes listed for only part of it):
1. Pyruvate <=> (S)-2-Acetolactate. (S)-2-Acetolactate + CO2 <=> 2 Pyruvate (R00226, EC 2.2.1.6). Catalysed by acetolactate synthase I/III small subunit: ilvN (IOD16_29925).
2. (S)-2-Acetolactate <=> 3-Hydroxy-3-methyl-2-oxobutanoic acid (R05071, EC 1.1.1.86). Catalysed by ketol-acid reductoisomerase: ilvC (IOD16_29920).
3. 3-Hydroxy-3-methyl-2-oxobutanoic acid => (R)-2,3-Dihydroxy-3-methylbutanoate. (R)-2,3-Dihydroxy-3-methylbutanoate + NADP+ <=> 3-Hydroxy-3-methyl-2-oxobutanoic acid + NADPH + H+ (R04440, EC 1.1.1.86). Catalysed by ketol-acid reductoisomerase: ilvC.
Alternative to steps 2-3: (S)-2-Acetolactate => (R)-2,3-Dihydroxy-3-methylbutanoate. (R)-2,3-Dihydroxy-3-methylbutanoate + NADP+ <=> (S)-2-Acetolactate + NADPH + H+ (R04439, EC 1.1.1.86). Catalysed by ketol-acid reductoisomerase: ilvC.
4. (R)-2,3-Dihydroxy-3-methylbutanoate <=> 3-Methyl-2-oxobutanoic acid. (R)-2,3-Dihydroxy-3-methylbutanoate <=> 3-Methyl-2-oxobutanoic acid + H2O (R04441, EC 4.2.1.9). Catalysed by dihydroxy-acid dehydratase: ilvD (IOD16_20150), ilvD (IOD16_29945).
5. 3-Methyl-2-oxobutanoic acid <=> L-Valine. Reaction R01214.
6. New starting compound: 2-Oxobutanoate <=> (S)-2-Aceto-2-hydroxybutanoate. Pyruvate + 2-Oxobutanoate <=> (S)-2-Aceto-2-hydroxybutanoate + CO2 (R08648, EC 2.2.1.6). Catalysed by acetolactate synthase I/III small subunit: ilvN.
7. (S)-2-Aceto-2-hydroxybutanoate <=> (R)-3-Hydroxy-3-methyl-2-oxopentanoate (R05069, EC 1.1.1.86). Catalysed by ketol-acid reductoisomerase: ilvC.
8. (R)-3-Hydroxy-3-methyl-2-oxopentanoate => (R)-2,3-Dihydroxy-3-methylpentanoate. (R)-2,3-Dihydroxy-3-methylpentanoate + NADP+ <=> (R)-3-Hydroxy-3-methyl-2-oxopentanoate + NADPH + H+ (R05068, EC 1.1.1.86). Catalysed by ketol-acid reductoisomerase: ilvC.
9. (R)-2,3-Dihydroxy-3-methylpentanoate <=> (S)-3-Methyl-2-oxopentanoic acid. (R)-2,3-Dihydroxy-3-methylpentanoate <=> (S)-3-Methyl-2-oxopentanoic acid + H2O (R05070, EC 4.2.1.9). Catalysed by dihydroxy-acid dehydratase: ilvD.
10. (S)-3-Methyl-2-oxopentanoic acid <=> L-Isoleucine. Reaction R02199.

Reaction sequence 2 (genes listed for only part of it):
1. 5-Phospho-alpha-D-ribose 1-diphosphate <=> 1-(5-Phospho-D-ribosyl)-ATP. Reaction R01071.
2. 1-(5-Phospho-D-ribosyl)-ATP <=> Phosphoribosyl-AMP. Reaction R04035.
3. Phosphoribosyl-AMP <=> 5-(5-Phospho-D-ribosylaminoformimino)-1-(5-phosphoribosyl)-imidazole-4-carboxamide. Phosphoribosyl-AMP + H2O <=> 5-(5-Phospho-D-ribosylaminoformimino)-1-(5-phosphoribosyl)-imidazole-4-carboxamide (R04037, EC 3.5.4.19). Catalysed by phosphoribosyl-AMP cyclohydrolase: hisI (IOD16_28250).
4. 5-(5-Phospho-D-ribosylaminoformimino)-1-(5-phosphoribosyl)-imidazole-4-carboxamide <=> N-(5'-Phospho-D-1'-ribulosylformimino)-5-amino-1-(5''-phospho-D-ribosyl)-4-imidazolecarboxamide (R04640, EC 5.3.1.16). Catalysed by phosphoribosyl isomerase A: priA (IOD16_28280).
5. N-(5'-Phospho-D-1'-ribulosylformimino)-5-amino-1-(5''-phospho-D-ribosyl)-4-imidazolecarboxamide <=> D-erythro-1-(Imidazol-4-yl)glycerol 3-phosphate. N-(5'-Phospho-D-1'-ribulosylformimino)-5-amino-1-(5''-phospho-D-ribosyl)-4-imidazolecarboxamide + L-Glutamine <=> D-erythro-1-(Imidazol-4-yl)glycerol 3-phosphate + 1-(5'-Phosphoribosyl)-5-amino-4-imidazolecarboxamide + L-Glutamate (R04558, EC 4.3.2.10). Catalysed by imidazole glycerol-phosphate synthase subunit HisF: hisF (IOD16_28260); imidazole glycerol-phosphate synthase subunit HisH: hisH (IOD16_28285).
6. D-erythro-1-(Imidazol-4-yl)glycerol 3-phosphate <=> 3-(Imidazol-4-yl)-2-oxopropyl phosphate. D-erythro-1-(Imidazol-4-yl)glycerol 3-phosphate <=> 3-(Imidazol-4-yl)-2-oxopropyl phosphate + H2O (R03457, EC 4.2.1.19). Catalysed by imidazoleglycerol-phosphate dehydratase: hisB (IOD16_28325).
7. 3-(Imidazol-4-yl)-2-oxopropyl phosphate <=> L-Histidinol phosphate. Reaction R03243.
8. L-Histidinol phosphate <=> L-Histidinol. L-Histidinol phosphate + H2O <=> L-Histidinol + Orthophosphate (R03013, EC 3.1.3.15). Catalysed by histidinol-phosphatase: hisN (IOD16_32380).
9. L-Histidinol <=> L-Histidinal. L-Histidinol + NAD+ <=> L-Histidinal + NADH + H+ (R03012, EC 1.1.1.23). Catalysed by histidinol dehydrogenase: hisD (IOD16_28335).
10. L-Histidinal <=> L-Histidine. L-Histidinal + H2O + NAD+ <=> L-Histidine + NADH + H+ (R01163, EC 1.1.1.23). Catalysed by histidinol dehydrogenase: hisD.

Reaction sequence 3 (genes listed for only part of it):
1. 5-Phospho-alpha-D-ribose 1-diphosphate + L-Glutamine <=> 5-Phosphoribosylamine. Reaction R01072.
2. 5-Phosphoribosylamine <=> 5'-Phosphoribosylglycinamide. ATP + 5-Phosphoribosylamine + Glycine <=> ADP + Orthophosphate + 5'-Phosphoribosylglycinamide (R04144, EC 6.3.4.13). Catalysed by phosphoribosylamine---glycine ligase: purD (IOD16_35455).
3. 5'-Phosphoribosylglycinamide <=> 5'-Phosphoribosyl-N-formylglycinamide. Reaction R04325 or R06974.
4. 5'-Phosphoribosyl-N-formylglycinamide <=> 2-(Formamido)-N1-(5'-phosphoribosyl)acetamidine. ATP + 5'-Phosphoribosyl-N-formylglycinamide + L-Glutamine + H2O <=> ADP + Orthophosphate + 2-(Formamido)-N1-(5'-phosphoribosyl)acetamidine + L-Glutamate (R04463, EC 6.3.5.3). Catalysed by phosphoribosylformylglycinamidine synthase subunit PurS: purS (IOD16_35320); phosphoribosylformylglycinamidine synthase subunit PurQ / glutaminase: purQ (IOD16_35315); phosphoribosylformylglycinamidine synthase subunit PurL: purL (IOD16_35310).
5. 2-(Formamido)-N1-(5'-phosphoribosyl)acetamidine <=> Aminoimidazole ribotide. ATP + 2-(Formamido)-N1-(5'-phosphoribosyl)acetamidine <=> ADP + Orthophosphate + Aminoimidazole ribotide (R04208, EC 6.3.3.1). Catalysed by phosphoribosylformylglycinamidine cyclo-ligase: IOD16_35195.
6. Aminoimidazole ribotide <=> 5-Carboxyamino-1-(5-phospho-D-ribosyl)imidazole. Reaction R07404.
7. 5-Carboxyamino-1-(5-phospho-D-ribosyl)imidazole <=> 1-(5-Phospho-D-ribosyl)-5-amino-4-imidazolecarboxylate (R07405, EC 5.4.99.18). Catalysed by 5-(carboxyamino)imidazole ribonucleotide mutase: purE (IOD16_32325).
8. 1-(5-Phospho-D-ribosyl)-5-amino-4-imidazolecarboxylate <=> 1-(5'-Phosphoribosyl)-5-amino-4-(N-succinocarboxamide)-imidazole. Reaction R04591.
9. 1-(5'-Phosphoribosyl)-5-amino-4-(N-succinocarboxamide)-imidazole <=> 1-(5'-Phosphoribosyl)-5-amino-4-imidazolecarboxamide. Reaction R04559.
10. 1-(5'-Phosphoribosyl)-5-amino-4-imidazolecarboxamide <=> 1-(5'-Phosphoribosyl)-5-formamido-4-imidazolecarboxamide. 10-Formyltetrahydrofolate + 1-(5'-Phosphoribosyl)-5-amino-4-imidazolecarboxamide <=> Tetrahydrofolate + 1-(5'-Phosphoribosyl)-5-formamido-4-imidazolecarboxamide (R04560, EC 2.1.2.3). Catalysed by phosphoribosylaminoimidazolecarboxamide formyltransferase / IMP cyclohydrolase: purH (IOD16_33120).
11. 1-(5'-Phosphoribosyl)-5-formamido-4-imidazolecarboxamide <=> IMP. IMP + H2O <=> 1-(5'-Phosphoribosyl)-5-formamido-4-imidazolecarboxamide (R01127, EC 3.5.4.10). Catalysed by phosphoribosylaminoimidazolecarboxamide formyltransferase / IMP cyclohydrolase: purH.

Reaction sequence 4:
1. Ammonia <=> L-Glutamine. ATP + L-Glutamate + Ammonia <=> ADP + Orthophosphate + L-Glutamine (R00253, EC 6.3.1.2). Catalysed by glutamine synthetase: IOD16_02045.
2. L-Glutamine <=> Carbamoyl phosphate. 2 ATP + L-Glutamine + HCO3- + H2O <=> 2 ADP + Orthophosphate + L-Glutamate + Carbamoyl phosphate (R00575, EC 6.3.5.5). Catalysed by carbamoyl-phosphate synthase large subunit: carB (IOD16_25385); carbamoyl-phosphate synthase small subunit: carA (IOD16_25390).
3. Carbamoyl phosphate <=> L-Citrulline. Carbamoyl phosphate + L-Ornithine <=> Orthophosphate + L-Citrulline (R01398, EC 2.1.3.3). Catalysed by ornithine carbamoyltransferase: argF (IOD16_26875).
4. L-Citrulline <=> N-(L-Arginino)succinate. ATP + L-Citrulline + L-Aspartate <=> AMP + Diphosphate + N-(L-Arginino)succinate (R01954, EC 6.3.4.5). Catalysed by argininosuccinate synthase: argG (IOD16_21830).
5. N-(L-Arginino)succinate <=> L-Arginine. N-(L-Arginino)succinate <=> Fumarate + L-Arginine (R01086, EC 4.3.2.1). Catalysed by argininosuccinate lyase: argH (IOD16_26860).
6. L-Arginine <=> CO2 + Ammonia. L-Arginine + 2 H2O <=> L-Ornithine + CO2 + 2 Ammonia (R13308, EC 3.5.3.27). Catalysed by arginine dihydrolase: IOD16_09665.

Reaction sequence 5 (genes listed for only part of it):
1. 2-Oxoglutarate + Enzyme N6-(lipoyl)lysine => [Dihydrolipoyllysine-residue succinyltransferase] S-succinyldihydrolipoyllysine. 2-Oxoglutarate + Thiamin diphosphate <=> 3-Carboxy-1-hydroxypropyl-ThPP + CO2 (R00621, EC 1.2.4.2). Catalysed by multifunctional 2-oxoglutarate metabolism enzyme: IOD16_31770. Then: 3-Carboxy-1-hydroxypropyl-ThPP + Enzyme N6-(lipoyl)lysine <=> [Dihydrolipoyllysine-residue succinyltransferase] S-succinyldihydrolipoyllysine + Thiamin diphosphate (R03316, EC 1.2.4.2). Catalysed by multifunctional 2-oxoglutarate metabolism enzyme: IOD16_31770. Alternatively: 2-Oxoglutarate + Enzyme N6-(lipoyl)lysine <=> [Dihydrolipoyllysine-residue succinyltransferase] S-succinyldihydrolipoyllysine + CO2 (R01700, EC 1.2.4.2). Catalysed by multifunctional 2-oxoglutarate metabolism enzyme: IOD16_31770.
2. [Dihydrolipoyllysine-residue succinyltransferase] S-succinyldihydrolipoyllysine => Succinyl-CoA + Enzyme N6-(dihydrolipoyl)lysine. Succinyl-CoA + Enzyme N6-(dihydrolipoyl)lysine <=> CoA + [Dihydrolipoyllysine-residue succinyltransferase] S-succinyldihydrolipoyllysine (R02570, EC 2.3.1.61). Catalysed by multifunctional 2-oxoglutarate metabolism enzyme: IOD16_31770.
3. Enzyme N6-(dihydrolipoyl)lysine <=> Enzyme N6-(lipoyl)lysine. Enzyme N6-(dihydrolipoyl)lysine + NAD+ <=> Enzyme N6-(lipoyl)lysine + NADH + H+ (R07618, EC 1.8.1.4). Catalysed by dihydrolipoyl dehydrogenase: lpdA (IOD16_04780), lpdA (IOD16_30715).
Alternative to steps 1-2: 2-Oxoglutarate <=> Succinyl-CoA. 2 Reduced ferredoxin + Succinyl-CoA + CO2 + 2 H+ <=> 2 Oxidized ferredoxin + 2-Oxoglutarate + CoA (R01197, EC 1.2.7.11, 1.2.7.3). Catalysed by 2-oxoglutarate/2-oxoacid ferredoxin oxidoreductase subunit beta: IOD16_34120.
4. Succinyl-CoA <=> Succinate. ATP + Succinate + CoA <=> ADP + Orthophosphate + Succinyl-CoA (R00405, EC 6.2.1.5). Catalysed by succinyl-CoA synthetase alpha subunit: sucD (IOD16_33140); succinyl-CoA synthetase beta subunit: sucC (IOD16_33145).
5. Succinate <=> Fumarate. Quinone + Succinate <=> Hydroquinone + Fumarate (R02164, EC 1.3.5.1). Catalysed by succinate dehydrogenase flavoprotein subunit: IOD16_30060.
6. Fumarate <=> (S)-Malate. (S)-Malate <=> Fumarate + H2O (R01082, EC 4.2.1.2). Catalysed by fumarate hydratase, class II: IOD16_00970.
7. (S)-Malate <=> Oxaloacetate. Reaction R00342 or R00361.

Reaction sequence 6 (genes listed for only part of it):
1. Oxaloacetate + Acetyl-CoA <=> Citrate. Citrate + CoA <=> Acetyl-CoA + H2O + Oxaloacetate (R00351, EC 2.3.3.1). Catalysed by citrate synthase: IOD16_39375.
2. Citrate <=> Isocitrate. Reaction R01325 then R01900 or R01324.
3. Isocitrate <=> 2-Oxoglutarate. Isocitrate + NADP+ <=> Oxalosuccinate + NADPH + H+ (R01899, EC 1.1.1.42). Catalysed by isocitrate dehydrogenase: IOD16_32905. Then: Oxalosuccinate <=> 2-Oxoglutarate + CO2 (R00268, EC 1.1.1.42). Catalysed by isocitrate dehydrogenase: IOD16_32905. Alternatively: Isocitrate + NADP+ <=> 2-Oxoglutarate + CO2 + NADPH + H+ (R00267, EC 1.1.1.42). Catalysed by isocitrate dehydrogenase: IOD16_32905.

Reaction sequence 7 (genes listed for only part of it):
1. Oxaloacetate <=> Phosphoenolpyruvate. Reaction R00431 or R00726 or R00341.
2. Phosphoenolpyruvate <=> 2-Phospho-D-glycerate. 2-Phospho-D-glycerate <=> Phosphoenolpyruvate + H2O (R00658, EC 4.2.1.11). Catalysed by enolase 1/2/3: eno (IOD16_00660), eno (IOD16_14030).
3. 2-Phospho-D-glycerate <=> 3-Phospho-D-glycerate. Reaction R01518.
4. 3-Phospho-D-glycerate <=> 3-Phospho-D-glyceroyl phosphate. Reaction R01512.
5. 3-Phospho-D-glyceroyl phosphate <=> D-Glyceraldehyde 3-phosphate. D-Glyceraldehyde 3-phosphate + Orthophosphate + NAD+ <=> 3-Phospho-D-glyceroyl phosphate + NADH + H+ (R01061, EC 1.2.1.12). Catalysed by glyceraldehyde 3-phosphate dehydrogenase (phosphorylating): gap (IOD16_25215).
6. D-Glyceraldehyde 3-phosphate <=> Glycerone phosphate. Reaction R01015.
7. Glycerone phosphate + D-Glyceraldehyde 3-phosphate <=> D-Fructose 1,6-bisphosphate. D-Fructose 1,6-bisphosphate <=> Glycerone phosphate + D-Glyceraldehyde 3-phosphate (R01068, EC 4.1.2.13). Catalysed by fructose-bisphosphate aldolase, class II: fbaA (IOD16_35545).
8. D-Fructose 1,6-bisphosphate <=> D-Fructose 6-phosphate. D-Fructose 1,6-bisphosphate + H2O <=> D-Fructose 6-phosphate + Orthophosphate (R00762, EC 3.1.3.11). Catalysed by fructose-1,6-bisphosphatase II: glpX (IOD16_00995).

Reaction sequence 8:
1. Glycine + Lipoylprotein <=> [Protein]-S8-aminomethyldihydrolipoyllysine + CO2 (R03425, EC 1.4.4.2). Catalysed by glycine cleavage system P protein (glycine dehydrogenase): gcvP (IOD16_26335).
2. [Protein]-S8-aminomethyldihydrolipoyllysine + Tetrahydrofolate <=> Dihydrolipoylprotein + 5,10-Methylenetetrahydrofolate + Ammonia (R04125, EC 2.1.2.10). Catalysed by glycine cleavage system T protein (aminomethyltransferase): gcvT (IOD16_27925).
3. Dihydrolipoylprotein <=> Lipoylprotein. Dihydrolipoylprotein + NAD+ <=> Lipoylprotein + NADH + H+ (R03815, EC 1.8.1.4). Catalysed by dihydrolipoyl dehydrogenase: lpdA.
4. From the substrate of step 2: Glycine + Tetrahydrofolate <=> Ammonia + 5,10-Methylenetetrahydrofolate. Glycine + Tetrahydrofolate + NAD+ <=> 5,10-Methylenetetrahydrofolate + Ammonia + CO2 + NADH + H+ (R01221, EC 1.4.1.27). Catalysed by glycine cleavage system P protein (glycine dehydrogenase): gcvP; dihydrolipoyl dehydrogenase: lpdA; glycine cleavage system T protein (aminomethyltransferase): gcvT; glycine cleavage system H protein: gcvH (IOD16_26360), gcvH (IOD16_31715).

Reaction sequence 9:
1. Octanoyl-[acp] <=> [Lipoyl-carrier protein E2]-N6-octanoyl-L-lysine. Octanoyl-[acp] + Lipoyl-carrier protein E2 <=> [Lipoyl-carrier protein E2]-N6-octanoyl-L-lysine + Acyl-carrier protein (R12427, EC 2.3.1.181). Catalysed by lipoyl(octanoyl) transferase: lipB (IOD16_04760).
2. [Lipoyl-carrier protein E2]-N6-octanoyl-L-lysine <=> Enzyme N6-(dihydrolipoyl)lysine. [Lipoyl-carrier protein E2]-N6-octanoyl-L-lysine + [Fe-S] cluster scaffold protein carrying a [4Fe-4S]2+ cluster + 2 S-Adenosyl-L-methionine + 2 Reduced [2Fe-2S] ferredoxin + 8 H+ <=> Enzyme N6-(dihydrolipoyl)lysine + [Fe-S] cluster scaffold protein + 2 Hydrogen sulfide + 4 Fe2+ + 2 L-Methionine + 2 5'-Deoxyadenosine + 2 Oxidized [2Fe-2S] ferredoxin (R12423, EC 2.8.1.8). Catalysed by lipoyl synthase: lipA (IOD16_04725).
3. From the substrate of step 1: Octanoyl-[acp] <=> [Glycine cleavage system H]-N6-octanoyl-L-lysine. Octanoyl-[acp] + Glycine cleavage system H <=> [Glycine cleavage system H]-N6-octanoyl-L-lysine + Acyl-carrier protein (R12428, EC 2.3.1.181). Catalysed by lipoyl(octanoyl) transferase: lipB.
4. [Glycine cleavage system H]-N6-octanoyl-L-lysine <=> Dihydrolipoylprotein. [Glycine cleavage system H]-N6-octanoyl-L-lysine + [Fe-S] cluster scaffold protein carrying a [4Fe-4S]2+ cluster + 2 S-Adenosyl-L-methionine + 2 Reduced [2Fe-2S] ferredoxin + 8 H+ <=> Dihydrolipoylprotein + [Fe-S] cluster scaffold protein + 2 Hydrogen sulfide + 4 Fe2+ + 2 L-Methionine + 2 5'-Deoxyadenosine + 2 Oxidized [2Fe-2S] ferredoxin (R12424, EC 2.8.1.8). Catalysed by lipoyl synthase: lipA.

Reaction sequence 10 (genes listed for only part of it):
1. D-Fructose 6-phosphate <=> D-Glucosamine 6-phosphate. Reaction R00768.
2. D-Glucosamine 6-phosphate <=> alpha-D-Glucosamine 1-phosphate. alpha-D-Glucosamine 1-phosphate <=> D-Glucosamine 6-phosphate (R02060, EC 5.4.2.10). Catalysed by phosphoglucosamine mutase: IOD16_33455.
3. alpha-D-Glucosamine 1-phosphate <=> N-Acetyl-alpha-D-glucosamine 1-phosphate. Acetyl-CoA + alpha-D-Glucosamine 1-phosphate <=> CoA + N-Acetyl-alpha-D-glucosamine 1-phosphate (R05332, EC 2.3.1.157). Catalysed by bifunctional UDP-N-acetylglucosamine pyrophosphorylase / glucosamine-1-phosphate N-acetyltransferase: glmU (IOD16_00555).
4. N-Acetyl-alpha-D-glucosamine 1-phosphate <=> UDP-N-acetyl-alpha-D-glucosamine. UTP + N-Acetyl-alpha-D-glucosamine 1-phosphate <=> Diphosphate + UDP-N-acetyl-alpha-D-glucosamine (R00416, EC 2.7.7.23). Catalysed by bifunctional UDP-N-acetylglucosamine pyrophosphorylase / glucosamine-1-phosphate N-acetyltransferase: glmU.
5. UDP-N-acetyl-alpha-D-glucosamine <=> UDP-N-acetyl-3-(1-carboxyvinyl)-D-glucosamine. Phosphoenolpyruvate + UDP-N-acetyl-alpha-D-glucosamine <=> UDP-N-acetyl-3-(1-carboxyvinyl)-D-glucosamine + Orthophosphate (R00660, EC 2.5.1.7). Catalysed by UDP-N-acetylglucosamine 1-carboxyvinyltransferase: murA (IOD16_30615).
6. UDP-N-acetyl-3-(1-carboxyvinyl)-D-glucosamine <=> UDP-N-acetylmuramate. Reaction R03191 or R03192.

Reaction sequence 11 (genes listed for only part of it):
1. L-Glutamate <=> N-Acetyl-L-glutamate. Acetyl-CoA + L-Glutamate <=> CoA + N-Acetyl-L-glutamate (R00259, EC 2.3.1.1). Catalysed by glutamate N-acetyltransferase / amino-acid N-acetyltransferase: argJ (IOD16_26890).
2. N-Acetyl-L-glutamate <=> N-Acetyl-L-glutamate 5-phosphate. ATP + N-Acetyl-L-glutamate <=> ADP + N-Acetyl-L-glutamate 5-phosphate (R02649, EC 2.7.2.8). Catalysed by acetylglutamate kinase: argB (IOD16_26885).
3. N-Acetyl-L-glutamate 5-phosphate <=> N-Acetyl-L-glutamate 5-semialdehyde. Reaction R03443.
4. N-Acetyl-L-glutamate 5-semialdehyde <=> N-Acetylornithine. Reaction R02283.
5. N-Acetylornithine <=> L-Ornithine. N-Acetylornithine + L-Glutamate <=> L-Ornithine + N-Acetyl-L-glutamate (R02282, EC 2.3.1.35). Catalysed by glutamate N-acetyltransferase / amino-acid N-acetyltransferase: argJ.

Reaction sequence 12:
1. Nitrate <=> Nitrite. Nitrite + Acceptor + H2O <=> Nitrate + Reduced acceptor (R00798, EC 1.7.99.-). Catalysed by nitrate reductase / nitrite oxidoreductase, beta subunit: narH (IOD16_09595), narH (IOD16_14055); nitrate reductase gamma subunit: narI (IOD16_09605), narI (IOD16_14045). Alternatively: Nitrate + Hydroquinone <=> Nitrite + Quinone + H2O (R09497, EC 1.7.5.1). Catalysed by nitrate reductase / nitrite oxidoreductase, beta subunit: narH; nitrate reductase gamma subunit: narI.
2. Nitrite <=> Ammonia. Ammonia + 3 NAD+ + 2 H2O <=> Nitrite + 3 NADH + 3 H+ (R00787, EC 1.7.1.15). Catalysed by nitrite reductase (NADH) large subunit: nirB (IOD16_01620).

Reaction sequence 13 (genes listed for only part of it):
1. 3-Methyl-2-oxobutanoic acid + Acetyl-CoA <=> alpha-Isopropylmalate. alpha-Isopropylmalate + CoA <=> Acetyl-CoA + 3-Methyl-2-oxobutanoic acid + H2O (R01213, EC 2.3.3.13). Catalysed by 2-isopropylmalate synthase: IOD16_29880, leuA (IOD16_37850).
2. alpha-Isopropylmalate => (2R,3S)-3-Isopropylmalate. alpha-Isopropylmalate <=> 2-Isopropylmaleate + H2O (R03968, EC 4.2.1.33). Catalysed by 3-isopropylmalate/(R)-2-methylmalate dehydratase large subunit: leuC (IOD16_29835); 3-isopropylmalate/(R)-2-methylmalate dehydratase small subunit: leuD (IOD16_29830). Then: (2R,3S)-3-Isopropylmalate <=> 2-Isopropylmaleate + H2O (R04001, EC 4.2.1.33). Catalysed by 3-isopropylmalate/(R)-2-methylmalate dehydratase large subunit: leuC; 3-isopropylmalate/(R)-2-methylmalate dehydratase small subunit: leuD.
3. (2R,3S)-3-Isopropylmalate <=> 4-Methyl-2-oxopentanoate. Reaction R04426 then R01652.

Reaction sequence 14:
1. Pyruvate + Thiamin diphosphate => 2-(alpha-Hydroxyethyl)thiamine diphosphate. Pyruvate + Thiamin diphosphate <=> 2-(alpha-Hydroxyethyl)thiamine diphosphate + CO2 (R00014, EC 1.2.4.1, 2.2.1.6). Catalysed by pyruvate dehydrogenase E1 component: aceE (IOD16_04665); acetolactate synthase I/III small subunit: ilvN.
2. 2-(alpha-Hydroxyethyl)thiamine diphosphate + Enzyme N6-(lipoyl)lysine <=> [Dihydrolipoyllysine-residue acetyltransferase] S-acetyldihydrolipoyllysine + Thiamin diphosphate (R03270, EC 1.2.4.1). Catalysed by pyruvate dehydrogenase E1 component: aceE.
3. [Dihydrolipoyllysine-residue acetyltransferase] S-acetyldihydrolipoyllysine => Acetyl-CoA + Enzyme N6-(dihydrolipoyl)lysine. Acetyl-CoA + Enzyme N6-(dihydrolipoyl)lysine <=> CoA + [Dihydrolipoyllysine-residue acetyltransferase] S-acetyldihydrolipoyllysine (R02569, EC 2.3.1.12). Catalysed by pyruvate dehydrogenase E2 component (dihydrolipoyllysine-residue acetyltransferase): sucB (IOD16_04775).
Alternative to steps 1-3: Pyruvate <=> Acetyl-CoA. Pyruvate + CoA + NAD+ <=> Acetyl-CoA + CO2 + NADH + H+ (R00209, EC 1.2.1.104). Catalysed by pyruvate dehydrogenase E1 component: aceE; dihydrolipoyl dehydrogenase: lpdA; pyruvate dehydrogenase E2 component (dihydrolipoyllysine-residue acetyltransferase): sucB. Alternatively: 2 Reduced ferredoxin + Acetyl-CoA + CO2 + 2 H+ <=> 2 Oxidized ferredoxin + Pyruvate + CoA (R01196, EC 1.2.7.11). Catalysed by 2-oxoglutarate/2-oxoacid ferredoxin oxidoreductase subunit beta: IOD16_34120.
4. Enzyme N6-(dihydrolipoyl)lysine <=> Enzyme N6-(lipoyl)lysine. Reaction R07618 (lpdA), as in step 3 of reaction sequence 5.

Reaction sequence 15 (genes listed for only part of it):
1. D-Glucose 1-phosphate <=> UDP-glucose. Reaction R00289.
2. UDP-glucose <=> Amylose. UDP-glucose + Amylose <=> UDP + Amylose (R00292, EC 2.4.1.11). Catalysed by glycogen synthase: IOD16_30205.
3. From the substrate of step 1: D-Glucose 1-phosphate <=> ADP-glucose. ATP + D-Glucose 1-phosphate <=> Diphosphate + ADP-glucose (R00948, EC 2.7.7.27). Catalysed by glucose-1-phosphate adenylyltransferase: glgC (IOD16_01345).
4. ADP-glucose <=> Amylose. Reaction R02421.
5. Amylose <=> Starch (R02110, EC 2.4.1.18). Catalysed by 1,4-alpha-glucan branching enzyme: glgB (IOD16_30295).

Reaction sequence 16 (genes listed for only part of it):
1. L-Ornithine <=> L-Glutamate 5-semialdehyde. L-Ornithine + 2-Oxoglutarate <=> L-Glutamate 5-semialdehyde + L-Glutamate (R00667, EC 2.6.1.13). Catalysed by ornithine--oxo-acid transaminase: rocD (IOD16_06380).
2. L-Glutamate 5-semialdehyde <=> (S)-1-Pyrroline-5-carboxylate. L-Glutamate 5-semialdehyde <=> (S)-1-Pyrroline-5-carboxylate + H2O (R03314). Non-enzymatic.
3. (S)-1-Pyrroline-5-carboxylate <=> L-Proline. L-Proline + NAD+ <=> (S)-1-Pyrroline-5-carboxylate + NADH + H+ (R01248, EC 1.5.1.2). Catalysed by pyrroline-5-carboxylate reductase: proC (IOD16_34515). Alternatively: L-Proline + NADP+ <=> (S)-1-Pyrroline-5-carboxylate + NADPH + H+ (R01251, EC 1.5.1.2). Catalysed by pyrroline-5-carboxylate reductase: proC.
4. L-Proline <=> (S)-1-Pyrroline-5-carboxylate. Reaction R01253.

Reaction sequence 17 (genes listed for only part of it):
1. beta-D-Glucose 6-phosphate <=> D-Glucono-1,5-lactone 6-phosphate. Reaction R02736.
2. D-Glucono-1,5-lactone 6-phosphate <=> 6-Phospho-D-gluconate. D-Glucono-1,5-lactone 6-phosphate + H2O <=> 6-Phospho-D-gluconate (R02035, EC 3.1.1.31). Catalysed by 6-phosphogluconolactonase: pgl (IOD16_25160).
3. 6-Phospho-D-gluconate <=> 2-Dehydro-3-deoxy-6-phospho-D-gluconate. Reaction R02036.
4. 2-Dehydro-3-deoxy-6-phospho-D-gluconate <=> D-Glyceraldehyde 3-phosphate + Pyruvate (R05605, EC 4.1.2.14). Catalysed by 2-dehydro-3-deoxyphosphogluconate aldolase / (4S)-4-hydroxy-2-oxoglutarate aldolase: eda (IOD16_05230).

Reaction sequence 18 (genes listed for only part of it):
1. D-Galactose <=> alpha-D-Galactose. Reaction R10619.
2. alpha-D-Galactose <=> alpha-D-Galactose 1-phosphate. ATP + alpha-D-Galactose <=> ADP + alpha-D-Galactose 1-phosphate (R01092, EC 2.7.1.6). Catalysed by galactokinase: galK (IOD16_05520), galK (IOD16_09505).
3. alpha-D-Galactose 1-phosphate + UDP-glucose <=> UDP-alpha-D-galactose + D-Glucose 1-phosphate. UDP-glucose + alpha-D-Galactose 1-phosphate <=> D-Glucose 1-phosphate + UDP-alpha-D-galactose (R00955, EC 2.7.7.12). Catalysed by UDPglucose--hexose-1-phosphate uridylyltransferase: galT (IOD16_00290).
4. UDP-alpha-D-galactose <=> UDP-glucose. Reaction R00291.

Reaction sequence 19 (genes listed for only part of it):
1. GTP <=> Formamidopyrimidine nucleoside triphosphate. GTP + H2O <=> Formamidopyrimidine nucleoside triphosphate (R00428, EC 3.5.4.16). Catalysed by GTP cyclohydrolase IA: folE (IOD16_38370).
2. Formamidopyrimidine nucleoside triphosphate <=> 2,5-Diaminopyrimidine nucleoside triphosphate. Formamidopyrimidine nucleoside triphosphate + H2O <=> 2,5-Diaminopyrimidine nucleoside triphosphate + Formate (R05046, EC 3.5.4.16). Catalysed by GTP cyclohydrolase IA: folE.
3. 2,5-Diaminopyrimidine nucleoside triphosphate <=> 2,5-Diamino-6-(5'-triphosphoryl-3',4'-trihydroxy-2'-oxopentyl)-amino-4-oxopyrimidine (R05048, EC 3.5.4.16). Catalysed by GTP cyclohydrolase IA: folE.
4. 2,5-Diamino-6-(5'-triphosphoryl-3',4'-trihydroxy-2'-oxopentyl)-amino-4-oxopyrimidine <=> 7,8-Dihydroneopterin 3'-triphosphate. 7,8-Dihydroneopterin 3'-triphosphate + H2O <=> 2,5-Diamino-6-(5'-triphosphoryl-3',4'-trihydroxy-2'-oxopentyl)-amino-4-oxopyrimidine (R04639, EC 3.5.4.16). Catalysed by GTP cyclohydrolase IA: folE.
5. 7,8-Dihydroneopterin 3'-triphosphate <=> Dihydroneopterin phosphate. Reaction R04638.
6. Dihydroneopterin phosphate <=> 7,8-Dihydroneopterin. Reaction R04621.
7. 7,8-Dihydroneopterin <=> 6-(Hydroxymethyl)-7,8-dihydropterin. 7,8-Dihydroneopterin <=> Glycolaldehyde + 6-(Hydroxymethyl)-7,8-dihydropterin (R03504, EC 4.1.2.25). Catalysed by 7,8-dihydroneopterin aldolase/epimerase/oxygenase: folB (IOD16_38380).
8. 6-(Hydroxymethyl)-7,8-dihydropterin <=> 6-Hydroxymethyl-7,8-dihydropterin diphosphate. ATP + 6-(Hydroxymethyl)-7,8-dihydropterin <=> AMP + 6-Hydroxymethyl-7,8-dihydropterin diphosphate (R03503, EC 2.7.6.3). Catalysed by 2-amino-4-hydroxy-6-hydroxymethyldihydropteridine diphosphokinase: folK (IOD16_38385).
9. From the product of step 7: 6-(Hydroxymethyl)-7,8-dihydropterin <=> Dihydropteroate. 6-(Hydroxymethyl)-7,8-dihydropterin + 4-Aminobenzoate <=> Dihydropteroate + H2O (R03066, EC 2.5.1.15). Catalysed by dihydropteroate synthase: folP (IOD16_38375).
10. From the product of step 8: 6-Hydroxymethyl-7,8-dihydropterin diphosphate <=> Dihydropteroate. 6-Hydroxymethyl-7,8-dihydropterin diphosphate + 4-Aminobenzoate <=> Diphosphate + Dihydropteroate (R03067, EC 2.5.1.15). Catalysed by dihydropteroate synthase: folP.
11. Dihydropteroate <=> Dihydrofolate. ATP + Dihydropteroate + L-Glutamate <=> ADP + Orthophosphate + Dihydrofolate (R02237, EC 6.3.2.12, 6.3.2.17). Catalysed by dihydrofolate synthase / folylpolyglutamate synthase: IOD16_03780.
12. Dihydrofolate <=> Tetrahydrofolate. Reaction R00936 or R00939.

Reaction sequence 20 (genes listed for only part of it):
1. Cob(II)yrinate a,c diamide <=> Adenosyl cobyrinate a,c diamide. 2 ATP + 2 Cob(II)yrinate a,c diamide + [Reduced NADPH---hemoprotein reductase] <=> 2 Triphosphate + 2 Adenosyl cobyrinate a,c diamide + [Oxidized NADPH---hemoprotein reductase] (R12184, EC 2.5.1.17). Catalysed by cob(I)alamin adenosyltransferase: cobO (IOD16_29135).
2. Adenosyl cobyrinate a,c diamide <=> Adenosyl cobyrinate hexaamide. Adenosyl cobyrinate a,c diamide + 4 L-Glutamine + 4 ATP + 4 H2O <=> Adenosyl cobyrinate hexaamide + 4 L-Glutamate + 4 Orthophosphate + 4 ADP (R05225, EC 6.3.5.10). Catalysed by adenosylcobyric acid synthase: IOD16_29280.
3. Adenosyl cobyrinate hexaamide <=> Adenosyl cobinamide. Reaction R07302.
4. Adenosyl cobinamide <=> Adenosyl cobinamide phosphate. Adenosyl cobinamide + ATP <=> Adenosyl cobinamide phosphate + ADP (R05221, EC 2.7.1.156). Catalysed by adenosylcobinamide kinase / adenosylcobinamide-phosphate guanylyltransferase: cobU (IOD16_04825). Alternatively: Adenosyl cobinamide + GTP <=> Adenosyl cobinamide phosphate + GDP (R06558, EC 2.7.1.156). Catalysed by adenosylcobinamide kinase / adenosylcobinamide-phosphate guanylyltransferase: cobU.

Name of this pathway: Metabolic pathways - Saccharothrix sp. 6-C
KEGG pathway sacx01100
Class: Pathway map
